bin38.mdl (vicru93/Community-scale-metabolic-modelling-in-AD): Pyruvate metabolism
Organism: an organism or community that the file does not name
5 reactions and 22 genes.
The model file names no subsystems; reactions are grouped by the subsystem or pathway that their identifiers have in BiGG, VMH, KEGG or MetaCyc, so a group may be only a fragment of its pathway.

1. (S)-Malate:NADP+ oxidoreductase(oxaloacetate-decarboxylating) (rxn00161_c0), EC 1.1.1.40
   NADP + L-Malate → NADPH + CO2 + Pyruvate  (cytosol)
   Genes: bin38.fa_assembly.RAST.CDS.1056 and bin38.fa_assembly.RAST.CDS.1056_mRNA

2. ATP:pyruvate,phosphate phosphotransferase (rxn00151_c0), EC 2.7.9.1
   ATP + Phosphate + Pyruvate → PPi + AMP + Phosphoenolpyruvate + 2 H+  (cytosol)
   Genes: bin38.fa_assembly.RAST.CDS.1676 and bin38.fa_assembly.RAST.CDS.1676_mRNA

3. phosphate:oxaloacetate carboxy-lyase (adding phosphate;phosphoenolpyruvate-forming) (rxn00251_c0), EC 4.1.1.31
   H2O + CO2 + Phosphoenolpyruvate → Phosphate + Oxaloacetate + H+  (cytosol)

4. oxaloacetate carboxy-lyase (pyruvate-forming) (rxn00162_c0), EC 1.1.1.40, 4.1.1.3, 4.1.1.112, 1.1.1.38
   Oxaloacetate + H+ → CO2 + Pyruvate  (cytosol)
   Genes: bin38.fa_assembly.RAST.CDS.1680_mRNA and bin38.fa_assembly.RAST.CDS.2825 and bin38.fa_assembly.RAST.CDS.2485 and bin38.fa_assembly.RAST.CDS.1680 and bin38.fa_assembly.RAST.CDS.2500 and bin38.fa_assembly.RAST.CDS.374 and bin38.fa_assembly.RAST.CDS.2500_mRNA and bin38.fa_assembly.RAST.CDS.374_mRNA

5. Acetyl-CoA:formate C-acetyltransferase (rxn00157_c0), EC 2.3.1.54
   CoA + Pyruvate → Acetyl-CoA + Formate  (cytosol)
   Genes: bin38.fa_assembly.RAST.CDS.2258 and bin38.fa_assembly.RAST.CDS.2087 and bin38.fa_assembly.RAST.CDS.2258_mRNA and bin38.fa_assembly.RAST.CDS.2087_mRNA and bin38.fa_assembly.RAST.CDS.305_mRNA and bin38.fa_assembly.RAST.CDS.779 and bin38.fa_assembly.RAST.CDS.305 and bin38.fa_assembly.RAST.CDS.3389_mRNA and bin38.fa_assembly.RAST.CDS.3389 and bin38.fa_assembly.RAST.CDS.779_mRNA